Galactose metabolism in an organism or community that the file does not name
Subsystem of test (arendma/Crekapp), a genome-scale metabolic model of an organism or community that the file does not name. It holds 69 reactions and 20 genes.

- ATP + D-Galactose -> ADP + alpha-D-Galactose 1-phosphate + H+ in the cytosol. galactokinase (EC 2.7.1.6), encoded by A0A2K3CR25 or A0A2K3E2P4.
- D-Galactose + H2O + O2 -> D-Galactonate + H+ + Hydrogen peroxide in the nucleus. galactose oxidase (EC 1.1.3.9), encoded by A0A2K3DP98.
- ATP + D-Glucuronate -> ADP + D-Glucuronate 1-phosphate in the cytosol. Glucuronokinase (EC 2.7.1.43), encoded by A0A2K3E2P4.
- Epimelibiose + H2O -> pmet_EMGH in the chloroplast. epimelibiose galactohydrolase (arm), encoded by A0A2K3E6D1 or A0A2K3CTW5 or A0A2K3CTW1 or A0A2K3CTX4.
- pmet_EMGH [chloroplast] + 7.6947e-05 prot_A0A2K3E6D1 [cytosol] -> D-Galactose [chloroplast] + D-Mannose [chloroplast]. epimelibiose galactohydrolase (No1), encoded by A0A2K3E6D1.
- ATP + D-Galactose -> ADP + alpha-D-Galactose 1-phosphate + H+ in the chloroplast. galactokinase, chloroplast (EC 2.7.1.6), encoded by A0A2K3E2P4.
- pmet_EMGH [chloroplast] + 7.6947e-05 prot_A0A2K3CTW5 [cytosol] -> D-Galactose [chloroplast] + D-Mannose [chloroplast]. epimelibiose galactohydrolase (No2), encoded by A0A2K3CTW5.
- pmet_EMGH [chloroplast] + 7.6947e-05 prot_A0A2K3CTW1 [cytosol] -> D-Galactose [chloroplast] + D-Mannose [chloroplast]. epimelibiose galactohydrolase (No3), encoded by A0A2K3CTW1.
- pmet_EMGH [chloroplast] + 7.6947e-05 prot_A0A2K3CTX4 [cytosol] -> D-Galactose [chloroplast] + D-Mannose [chloroplast]. epimelibiose galactohydrolase (No4), encoded by A0A2K3CTX4.
- Galactosylglycerol + H2O -> pmet_GGGH in the chloroplast. galactosylglycerol galactohydrolase (arm), encoded by A0A2K3E6D1 or A0A2K3CTW5 or A0A2K3CTW1 or A0A2K3CTX4.
- 7.6947e-05 prot_A0A2K3E6D1 [cytosol] + pmet_GGGH [chloroplast] -> D-Galactose [chloroplast] + Glycerol [chloroplast]. galactosylglycerol galactohydrolase (No1), encoded by A0A2K3E6D1.
- 7.6947e-05 prot_A0A2K3CTW5 [cytosol] + pmet_GGGH [chloroplast] -> D-Galactose [chloroplast] + Glycerol [chloroplast]. galactosylglycerol galactohydrolase (No2), encoded by A0A2K3CTW5.
- 7.6947e-05 prot_A0A2K3CTW1 [cytosol] + pmet_GGGH [chloroplast] -> D-Galactose [chloroplast] + Glycerol [chloroplast]. galactosylglycerol galactohydrolase (No3), encoded by A0A2K3CTW1.
- 7.6947e-05 prot_A0A2K3CTX4 [cytosol] + pmet_GGGH [chloroplast] -> D-Galactose [chloroplast] + Glycerol [chloroplast]. galactosylglycerol galactohydrolase (No4), encoded by A0A2K3CTX4.
- H2O + Lactose -> pmet_LCGH in the chloroplast. Lactose galactohydrolase (arm), encoded by A0A2K3E3G4 or A0A2K3E3E1 or A0A2K3E3E0 or A0A2K3E3L8 or A0A2K3DHX9.
- pmet_LCGH [chloroplast] + 4.4092e-08 prot_A0A2K3E3G4 [cytosol] -> D-Galactose [chloroplast] + alpha-D-glucose [chloroplast]. Lactose galactohydrolase (No1), encoded by A0A2K3E3G4.
- pmet_LCGH [chloroplast] + 4.4092e-08 prot_A0A2K3E3E1 [cytosol] -> D-Galactose [chloroplast] + alpha-D-glucose [chloroplast]. Lactose galactohydrolase (No2), encoded by A0A2K3E3E1.
- pmet_LCGH [chloroplast] + 4.4092e-08 prot_A0A2K3E3E0 [cytosol] -> D-Galactose [chloroplast] + alpha-D-glucose [chloroplast]. Lactose galactohydrolase (No3), encoded by A0A2K3E3E0.
- pmet_LCGH [chloroplast] + 4.4092e-08 prot_A0A2K3E3L8 [cytosol] -> D-Galactose [chloroplast] + alpha-D-glucose [chloroplast]. Lactose galactohydrolase (No4), encoded by A0A2K3E3L8.
- pmet_LCGH [chloroplast] + 4.4092e-08 prot_A0A2K3DHX9 [cytosol] -> D-Galactose [chloroplast] + alpha-D-glucose [chloroplast]. Lactose galactohydrolase (No5), encoded by A0A2K3DHX9.
- H2O + melibiitol -> pmet_MLGH in the chloroplast. Melibiitol galactohydrolase (arm), encoded by A0A2K3E6D1 or A0A2K3CTW5 or A0A2K3CTW1 or A0A2K3CTX4.
- 7.6947e-05 prot_A0A2K3E6D1 [cytosol] + pmet_MLGH [chloroplast] -> D-Galactose [chloroplast] + D-Sorbitol [chloroplast]. Melibiitol galactohydrolase (No1), encoded by A0A2K3E6D1.
- 7.6947e-05 prot_A0A2K3CTW5 [cytosol] + pmet_MLGH [chloroplast] -> D-Galactose [chloroplast] + D-Sorbitol [chloroplast]. Melibiitol galactohydrolase (No2), encoded by A0A2K3CTW5.
- 7.6947e-05 prot_A0A2K3CTW1 [cytosol] + pmet_MLGH [chloroplast] -> D-Galactose [chloroplast] + D-Sorbitol [chloroplast]. Melibiitol galactohydrolase (No3), encoded by A0A2K3CTW1.
- 7.6947e-05 prot_A0A2K3CTX4 [cytosol] + pmet_MLGH [chloroplast] -> D-Galactose [chloroplast] + D-Sorbitol [chloroplast]. Melibiitol galactohydrolase (No4), encoded by A0A2K3CTX4.
- 1-alpha-D-Galactosyl-myo-inositol + H2O -> pmet_OAGMIG in the chloroplast. 3-O-alpha-D-Galactosyl-1D-myo-inositol galactohydrolase (arm), encoded by A0A2K3E6D1 or A0A2K3CTW5 or A0A2K3CTW1 or A0A2K3CTX4.
- 7.6947e-05 prot_A0A2K3E6D1 [cytosol] + pmet_OAGMIG [chloroplast] -> D-Galactose [chloroplast] + myo-Inositol [chloroplast]. 3-O-alpha-D-Galactosyl-1D-myo-inositol galactohydrolase (No1), encoded by A0A2K3E6D1.
- 7.6947e-05 prot_A0A2K3CTW5 [cytosol] + pmet_OAGMIG [chloroplast] -> D-Galactose [chloroplast] + myo-Inositol [chloroplast]. 3-O-alpha-D-Galactosyl-1D-myo-inositol galactohydrolase (No2), encoded by A0A2K3CTW5.
- 7.6947e-05 prot_A0A2K3CTW1 [cytosol] + pmet_OAGMIG [chloroplast] -> D-Galactose [chloroplast] + myo-Inositol [chloroplast]. 3-O-alpha-D-Galactosyl-1D-myo-inositol galactohydrolase (No3), encoded by A0A2K3CTW1.
- 7.6947e-05 prot_A0A2K3CTX4 [cytosol] + pmet_OAGMIG [chloroplast] -> D-Galactose [chloroplast] + myo-Inositol [chloroplast]. 3-O-alpha-D-Galactosyl-1D-myo-inositol galactohydrolase (No4), encoded by A0A2K3CTX4.
- D-Glucose 1-phosphate + H+ + UTP + 2.9728e-06 prot_A8ITF3 -> Diphosphate + UDP-glucose in the cytosol. UTP---glucose-1-phosphate uridylyltransferase (No1), encoded by A8ITF3.
- UDP-glucose -> pmet_UG4E in the cytosol. UDP-glucose 4-epimerase (arm), encoded by A0A2K3DCT2 or A8J9S9.
- 2.0886e-08 prot_A0A2K3DCT2 + pmet_UG4E -> UDP-galactose in the cytosol. UDP-glucose 4-epimerase (No1), encoded by A0A2K3DCT2.
- myo-Inositol + UDP-galactose -> 1-alpha-D-Galactosyl-myo-inositol + H+ + UDP in the cytosol. inositol 3-alpha-galactosyltransferase (EC 2.4.1.123), encoded by A0A2K3D996.
- 1-alpha-D-Galactosyl-myo-inositol + Sucrose -> myo-Inositol + Raffinose in the cytosol. 1-alpha-D-Galactosyl-myo-inositol:sucrose (EC 2.4.1.82), no gene assigned.
- UDP-galactose -> pmet_UG4E_REV in the cytosol. UDP-glucose 4-epimerase (reversible) (arm), encoded by A0A2K3DCT2 or A8J9S9.
- 2.0886e-08 prot_A0A2K3DCT2 + pmet_UG4E_REV -> UDP-glucose in the cytosol. UDP-glucose 4-epimerase (reversible) (No1), encoded by A0A2K3DCT2.
- 2.0886e-08 prot_A8J9S9 + pmet_UG4E_REV -> UDP-glucose in the cytosol. UDP-glucose 4-epimerase (reversible) (No2), encoded by A8J9S9.
- pmet_UG4E + 2.0886e-08 prot_A8J9S9 -> UDP-galactose in the cytosol. UDP-glucose 4-epimerase (No2), encoded by A8J9S9.
- 1-alpha-D-Galactosyl-myo-inositol + Raffinose -> myo-Inositol + stachyose in the chloroplast. galactinol---raffinose galactosyltransferase (EC 2.4.1.67), encoded by A0A2K3CTW5 or A0A2K3CTW1 or A0A2K3CTX4.
- H2O + stachyose -> beta-D-fructose + manninotriose in the chloroplast. stachyose fructohydrolase (EC 3.2.1.26), encoded by A0A2K3D2A1 or A0A2K3D2A2 or A0A2K3D2V6.
- H2O + manninotriose -> pmet_MTGH in the chloroplast. manninotriose galactohydrolase (arm), encoded by A0A2K3E6D1 or A0A2K3CTW5 or A0A2K3CTW1 or A0A2K3CTX4.
- 7.6947e-05 prot_A0A2K3E6D1 [cytosol] + pmet_MTGH [chloroplast] -> D-Galactose [chloroplast] + Melibiose [chloroplast]. manninotriose galactohydrolase (No1), encoded by A0A2K3E6D1.
- H2O + Melibiose -> pmet_MGHA in the chloroplast. melibiose galactohydrolase (glc-A) (arm), encoded by A0A2K3E6D1 or A0A2K3CTW5 or A0A2K3CTW1 or A0A2K3CTX4.
- 2.6034e-07 prot_A0A2K3E6D1 [cytosol] + pmet_MGHA [chloroplast] -> D-Galactose [chloroplast] + alpha-D-glucose [chloroplast]. melibiose galactohydrolase (glc-A) (No1), encoded by A0A2K3E6D1.
- 2.6034e-07 prot_A0A2K3CTW5 [cytosol] + pmet_MGHA [chloroplast] -> D-Galactose [chloroplast] + alpha-D-glucose [chloroplast]. melibiose galactohydrolase (glc-A) (No2), encoded by A0A2K3CTW5.
- 2.6034e-07 prot_A0A2K3CTW1 [cytosol] + pmet_MGHA [chloroplast] -> D-Galactose [chloroplast] + alpha-D-glucose [chloroplast]. melibiose galactohydrolase (glc-A) (No3), encoded by A0A2K3CTW1.
- 2.6034e-07 prot_A0A2K3CTX4 [cytosol] + pmet_MGHA [chloroplast] -> D-Galactose [chloroplast] + alpha-D-glucose [chloroplast]. melibiose galactohydrolase (glc-A) (No4), encoded by A0A2K3CTX4.
- H2O + Melibiose -> pmet_MGHB in the chloroplast. melibiose galactohydrolase (glc-B) (arm), encoded by A0A2K3E6D1 or A0A2K3CTW5 or A0A2K3CTW1 or A0A2K3CTX4.
- 2.6034e-07 prot_A0A2K3E6D1 [cytosol] + pmet_MGHB [chloroplast] -> D-Galactose [chloroplast] + beta-D-glucose [chloroplast]. melibiose galactohydrolase (glc-B) (No1), encoded by A0A2K3E6D1.
- 2.6034e-07 prot_A0A2K3CTW5 [cytosol] + pmet_MGHB [chloroplast] -> D-Galactose [chloroplast] + beta-D-glucose [chloroplast]. melibiose galactohydrolase (glc-B) (No2), encoded by A0A2K3CTW5.
- 2.6034e-07 prot_A0A2K3CTW1 [cytosol] + pmet_MGHB [chloroplast] -> D-Galactose [chloroplast] + beta-D-glucose [chloroplast]. melibiose galactohydrolase (glc-B) (No3), encoded by A0A2K3CTW1.
- 2.6034e-07 prot_A0A2K3CTX4 [cytosol] + pmet_MGHB [chloroplast] -> D-Galactose [chloroplast] + beta-D-glucose [chloroplast]. melibiose galactohydrolase (glc-B) (No4), encoded by A0A2K3CTX4.
- 7.6947e-05 prot_A0A2K3CTW5 [cytosol] + pmet_MTGH [chloroplast] -> D-Galactose [chloroplast] + Melibiose [chloroplast]. manninotriose galactohydrolase (No2), encoded by A0A2K3CTW5.
- 7.6947e-05 prot_A0A2K3CTW1 [cytosol] + pmet_MTGH [chloroplast] -> D-Galactose [chloroplast] + Melibiose [chloroplast]. manninotriose galactohydrolase (No3), encoded by A0A2K3CTW1.
- 7.6947e-05 prot_A0A2K3CTX4 [cytosol] + pmet_MTGH [chloroplast] -> D-Galactose [chloroplast] + Melibiose [chloroplast]. manninotriose galactohydrolase (No4), encoded by A0A2K3CTX4.
- H2O + stachyose -> pmet_SYGH in the chloroplast. stachyose galactohydrolase (arm), encoded by A0A2K3E6D1 or A0A2K3CTW5 or A0A2K3CTW1 or A0A2K3CTX4.
- 2.2222e-07 prot_A0A2K3E6D1 [cytosol] + pmet_SYGH [chloroplast] -> D-Galactose [chloroplast] + Raffinose [chloroplast]. stachyose galactohydrolase (No1), encoded by A0A2K3E6D1.
- H2O + Raffinose -> beta-D-fructose + Melibiose in the chloroplast. raffinose fructohydrolase (EC 3.2.1.26), encoded by A0A2K3D2A1 or A0A2K3D2A2 or A0A2K3D2V6.
- H2O + Raffinose -> pmet_RGH in the chloroplast. Raffinose galactohydrolase (arm), encoded by A0A2K3E6D1 or A0A2K3CTW5 or A0A2K3CTW1 or A0A2K3CTX4.
- 2.5253e-07 prot_A0A2K3E6D1 [cytosol] + pmet_RGH [chloroplast] -> D-Galactose [chloroplast] + Sucrose [chloroplast]. Raffinose galactohydrolase (No1), encoded by A0A2K3E6D1.
- H2O + Sucrose -> beta-D-fructose + alpha-D-glucose in the chloroplast. sucrose glucohydrolase (glc-A) (EC 3.2.1.20, 3.2.1.3), encoded by A0A2K3DYJ9.
- H2O + Sucrose -> beta-D-fructose + beta-D-glucose in the chloroplast. sucrose glucohydrolase (glc-B) (EC 3.2.1.20, 3.2.1.3), encoded by A0A2K3DYJ9.
- 2.5253e-07 prot_A0A2K3CTW5 [cytosol] + pmet_RGH [chloroplast] -> D-Galactose [chloroplast] + Sucrose [chloroplast]. Raffinose galactohydrolase (No2), encoded by A0A2K3CTW5.
- 2.5253e-07 prot_A0A2K3CTW1 [cytosol] + pmet_RGH [chloroplast] -> D-Galactose [chloroplast] + Sucrose [chloroplast]. Raffinose galactohydrolase (No3), encoded by A0A2K3CTW1.
- 2.5253e-07 prot_A0A2K3CTX4 [cytosol] + pmet_RGH [chloroplast] -> D-Galactose [chloroplast] + Sucrose [chloroplast]. Raffinose galactohydrolase (No4), encoded by A0A2K3CTX4.
- 2.2222e-07 prot_A0A2K3CTW5 [cytosol] + pmet_SYGH [chloroplast] -> D-Galactose [chloroplast] + Raffinose [chloroplast]. stachyose galactohydrolase (No2), encoded by A0A2K3CTW5.
- 2.2222e-07 prot_A0A2K3CTW1 [cytosol] + pmet_SYGH [chloroplast] -> D-Galactose [chloroplast] + Raffinose [chloroplast]. stachyose galactohydrolase (No3), encoded by A0A2K3CTW1.
- 2.2222e-07 prot_A0A2K3CTX4 [cytosol] + pmet_SYGH [chloroplast] -> D-Galactose [chloroplast] + Raffinose [chloroplast]. stachyose galactohydrolase (No4), encoded by A0A2K3CTX4.